Histidine metabolism in Mycobacterium kansasii ATCC 12478
Subsystem of KBase model GCF_000157895.3, a genome-scale metabolic model of Mycobacterium kansasii ATCC 12478. It holds 11 reactions and 25 genes.
The model file names no subsystems; reactions are grouped by the subsystem or pathway that their identifiers have in BiGG, VMH, KEGG or MetaCyc, so a group may be only a fragment of its pathway.

reaction | equation | compartment | EC | gene rule | PMID
5-Amino-2-oxopentanoate:2-oxoglutarate aminotransferase | 2-Oxoglutarate + L-histidinol-phosphate <-> L-Glutamate + imidazole acetol-phosphate | cytosol | 2.6.1.9 | MKAN_RS19330 and MKAN_RS19000 and MKAN_RS13325 and MKAN_RS26575 | -
1-(5-phospho-D-ribosyl)-ATP:diphosphate phospho-alpha-D-ribosyl-transferase | ATP + PRPP -> PPi + H+ + Phosphoribosyl-ATP | cytosol | 2.4.2.17 | hisG | -
Phosphoribosyl-ATP pyrophosphohydrolase | H2O + Phosphoribosyl-ATP -> PPi + 2 H+ + Phosphoribosyl-AMP | cytosol | 3.6.1.31 | hisI and MKAN_RS02245 | -
1-(5-phospho-D-ribosyl)-AMP 1,6-hydrolase | H2O + Phosphoribosyl-AMP <-> phosphoribosylformiminoaicar-phosphate | cytosol | 3.5.4.19 | hisI and MKAN_RS02245 | -
N-(5'-Phospho-D-ribosylformimino)-5-amino-1- (5''-phospho-D-ribosyl)-4-imidazolecarboxamide ketol-isomerase | H+ + phosphoribosylformiminoaicar-phosphate <-> phosphoribulosylformimino-AICAR-phosphate | cytosol | 5.3.1.16 | priA | -
Imidazole-glycerol-3-phosphate synthase | L-Glutamine + phosphoribulosylformimino-AICAR-phosphate -> L-Glutamate + 2 H+ + D-erythro-imidazol-glycerol-phosphate + AICAR | cytosol | 2.4.2.-, 4.1.3.-, 4.3.2.10 | hisF and hisH | -
D-erythro-1-(Imidazol-4-yl)glycerol 3-phosphate hydro-lyase | D-erythro-imidazol-glycerol-phosphate -> H2O + imidazole acetol-phosphate | cytosol | 4.2.1.19 | hisB | -
L-Histidinol-phosphate phosphohydrolase | H2O + L-histidinol-phosphate -> Phosphate + L-Histidinol | cytosol | 3.1.3.15 | hisN and MKAN_RS26595 | -
L-Histidinol:NAD+ oxidoreductase | NAD + L-Histidinol <-> NADH + H+ + L-Histidinal | cytosol | 1.1.1.23 | hisD | -
L-Histidinal:NAD+ oxidoreductase | H2O + NAD + L-Histidinal -> NADH + 2 H+ + L-Histidine | cytosol | 1.1.1.23 | hisD | -
Imidazole acetaldehyde:NAD+ oxidoreductase | H2O + NAD + Imidazole acetaldehyde -> NADH + 2 H+ + 4-Imidazoleacetate | cytosol | 1.2.1.3 | MKAN_RS05540 and MKAN_RS21800 and MKAN_RS15315 and MKAN_RS10745 and MKAN_RS09395 and MKAN_RS07300 and exaC and MKAN_RS13060 and MKAN_RS03080 and MKAN_RS03625 and MKAN_RS15885 | -